One subsystem of Path2Models BMID000000141523, a genome-scale metabolic model of Arcanobacterium haemolyticum (strain ATCC 9345 / DSM 20595 / NBRC 15585 / NCTC 8452 / 11018): 39 reactions and 46 genes.
The model assigns no subsystems; reactions are grouped by the KEGG pathway of their KEGG reaction, so a group may be only a fragment of its pathway. Arrows are two-way because the pipeline did not curate directions.

- D-fructofuranose 1,6-bisphosphate(4-) <-> D-glyceraldehyde 3-phosphate + glycerone phosphate in the intracellular. D-fructose-1,6-bisphosphate D-glyceraldehyde-3-phosphate-lyase (glycerone-phosphate-forming) (EC 4.1.2.13), encoded by Arch_0192 or MetaCyc_GI54_196_MONOMER.
- H(+) + NADH(2-) + 3-phosphonato-D-glyceroyl phosphate(4-) <-> D-glyceraldehyde 3-phosphate + NAD(+) + phosphate in the intracellular. D-glyceraldehyde-3-phosphate:NAD+ oxidoreductase (phosphorylating) (EC 1.2.1.12, 1.2.1.13, 1.2.1.59), encoded by Arch_0884 or MetaCyc_GI54_916_MONOMER.
- glycerone phosphate <-> D-glyceraldehyde 3-phosphate in the intracellular. D-glyceraldehyde-3-phosphate aldose-ketose-isomerase (EC 5.3.1.1), encoded by Arch_0882 or MetaCyc_GI54_914_MONOMER.
- H(+) + 3-phosphonato-D-glyceroyl phosphate(4-) + NADPH <-> NADP(+) + D-glyceraldehyde 3-phosphate + phosphate in the intracellular. D-glyceraldehyde-3-phosphate:NADP+ oxidoreductase (phosphorylating) (EC 1.2.1.13, 1.2.1.59), encoded by Arch_0884.
- H(+) + NADPH + acetaldehyde <-> ethanol + NADP(+) in the intracellular. Ethanol:NADP+ oxidoreductase (EC 1.1.1.1, 1.1.1.184, 1.1.1.191, 1.1.1.2, 1.1.1.21, 1.1.1.215, 1.1.1.263, 1.1.1.265, 1.1.1.283, 1.1.1.71, 1.1.1.72, 1.1.1.79, 1.1.1.91), encoded by Arch_0038.
- H(+) + NADH(2-) + acetaldehyde <-> ethanol + NAD(+) in the intracellular. ethanol:NAD+ oxidoreductase (EC 1.1.1.1, 1.1.1.6, 1.1.1.71, 1.1.1.78), encoded by Arch_0038 or MetaCyc_GI54_40_MONOMER.
- 2 H(+) + 2 ferrocytochrome c + acetaldehyde <-> 2 ferricytochrome c + ethanol in the intracellular. ethanol:cytochrome c oxidoreductase (EC 1.1.2.8), encoded by Arch_0038.
- 2 H(+) + 2 a reduced cytochrome cL + acetaldehyde <-> ethanol + 2 Cytochrome cL in the intracellular. ethanol:cytochrome c oxidoreductase (EC 1.1.2.7), encoded by Arch_0038.
- H(+) + NADH(2-) + pyruvate <-> (S)-lactate + NAD(+) in the intracellular. (S)-Lactate:NAD+ oxidoreductase (EC 1.1.1.27), encoded by Arch_1453 or MetaCyc_GI54_1500_MONOMER.
- H(+) + NADH(2-) + Enzyme N6-(lipoyl)lysine <-> dihydrolipoylprotein + NAD(+) in the intracellular. enzyme N6-(dihydrolipoyl)lysine:NAD+ oxidoreductase (EC 1.8.1.4), encoded by Arch_0736 or Arch_0346 or Arch_0735 or Arch_0718.
- dihydrolipoylprotein + acetyl-CoA(4-) <-> CoA + [Dihydrolipoyllysine-residue acetyltransferase] S-acetyldihydrolipoyllysine in the intracellular. acetyl-CoA:enzyme N6-(dihydrolipoyl)lysine S-acetyltransferase (EC 2.3.1.12), encoded by Arch_0718 or Arch_0736.
- H(+) + [Dihydrolipoyllysine-residue acetyltransferase] S-acetyldihydrolipoyllysine + Thiamine diphosphate <-> 2-Hydroxyethyl-ThPP + Enzyme N6-(lipoyl)lysine in the intracellular. R03270 (EC 1.2.4.1), encoded by Arch_0718 or Arch_0736.
- H(+) + H(+) + pyruvate + Thiamine diphosphate <-> CO(2) + 2-Hydroxyethyl-ThPP in the intracellular. pyruvate:thiamin diphosphate acetaldehydetransferase (decarboxylating) (EC 1.2.4.1, 2.2.1.6, 4.1.1.1), encoded by Arch_0718 or Arch_0736 or MetaCyc_GI54_741_MONOMER.
- H(+) + oxaloacetate + GTP <-> CO(2) + GDP(2-) + phosphoenolpyruvate in the intracellular. GTP:oxaloacetate carboxy-lyase (adding GTP;phosphoenolpyruvate-forming) (EC 4.1.1.32), encoded by Arch_0200 or MetaCyc_GI54_204_MONOMER.
- H(+) + CO(2) + phosphoenolpyruvate + IDP <-> ITP(3-) + oxaloacetate in the intracellular. ITP:oxaloacetate carboxy-lyase (adding ITP; phosphoenolpyruvate-forming) (EC 4.1.1.32, 4.1.1.49), encoded by Arch_0200.
- CO(2) + ADP + phosphoenolpyruvate <-> ATP + oxaloacetate in the intracellular. ATP:oxaloacetate carboxy-lyase (transphosphorylating;phosphoenolpyruvate-forming) (EC 4.1.1.49), encoded by Arch_0200.
- H(+) + CO(2) + reduced ferredoxin + acetyl-CoA(4-) <-> CoA + oxidized ferredoxin + pyruvate in the intracellular. pyruvate:ferredoxin 2-oxidoreductase (CoA-acetylating) (EC 1.2.7.-, 1.2.7.1), encoded by Arch_0430 or Arch_0718 or Arch_0736.
- pyruvate + ATP <-> H(+) + ADP + phosphoenolpyruvate in the intracellular. ATP:pyruvate 2-O-phosphotransferase (EC 2.7.1.40), encoded by Arch_0899 or Arch_0555 or MetaCyc_GI54_932_MONOMER.
- H2O + phosphoenolpyruvate <-> 2-phospho-D-glycerate in the intracellular. 2-phospho-D-glycerate hydro-lyase (phosphoenolpyruvate-forming) (EC 4.2.1.11), encoded by Arch_1516 or MetaCyc_GI54_1567_MONOMER.
- 3-phospho-D-glycerate <-> 2-phospho-D-glycerate in the intracellular. 2-Phospho-D-glycerate 2,3-phosphomutase (EC 5.4.2.1, 5.4.2.4), encoded by Arch_0731 or Arch_1063 or Arch_1667 or MetaCyc_GI54_290_MONOMER or MetaCyc_GI54_756_MONOMER or MetaCyc_GI54_1102_MONOMER or MetaCyc_GI54_1723_MONOMER.
- H(+) + D-fructofuranose 1,6-bisphosphate(4-) + ADP <-> ATP + beta-D-fructofuranose 6-phosphate(2-) in the intracellular. ATP:D-fructose-6-phosphate 1-phosphotransferase (EC 2.7.1.11), encoded by Arch_1291 or MetaCyc_GI54_777_MONOMER or MetaCyc_GI54_1334_MONOMER.
- beta-D-fructofuranose 6-phosphate(2-) <-> alpha-D-glucose 6-phosphate(2-) in the intracellular. alpha-D-Glucose 6-phosphate ketol-isomerase (EC 5.3.1.9), encoded by Arch_1289 or MetaCyc_GI54_1332_MONOMER.
- 2 H(+) + alpha-D-glucose 6-phosphate(2-) + Protein histidine <-> D-glucopyranose + Protein N(pi)-phospho-L-histidine in the intracellular. Protein-N(pai)-phosphohistidine:sugar N(pai)-phosphotransferase (EC 2.7.1.69), encoded by Arch_1588.
- 2 H(+) + arbutin 6-phosphate + Protein histidine <-> hydroquinone O-beta-D-glucopyranoside + Protein N(pi)-phospho-L-histidine in the intracellular. Protein-N(pai)-phosphohistidine:sugar N(pai)-phosphotransferase (EC 2.7.1.69), encoded by Arch_1588.
- 2 H(+) + salicin-6-phosphate + Protein histidine <-> salicin + Protein N(pi)-phospho-L-histidine in the intracellular. Protein-N(pai)-phosphohistidine:sugar N(pai)-phosphotransferase (EC 2.7.1.69), encoded by Arch_1588.
- alpha-D-glucose 6-phosphate(2-) <-> alpha-D-glucose 1-phosphate(2-) in the intracellular. alpha-D-Glucose 1-phosphate 1,6-phosphomutase (EC 5.4.2.10, 5.4.2.2, 5.4.2.5, 5.4.2.6, 5.4.2.8), encoded by Arch_0131 or MetaCyc_GI54_135_MONOMER or MetaCyc_GI54_1306_MONOMER.
- alpha-D-glucose 6-phosphate(2-) <-> beta-D-glucose 6-phosphate(2-) in the intracellular. alpha-D-Glucose 6-phosphate ketol-isomerase (EC 5.1.3.15, 5.3.1.9), encoded by Arch_1289.
- beta-D-fructofuranose 6-phosphate(2-) <-> beta-D-glucose 6-phosphate(2-) in the intracellular. D-glucose-6-phosphate aldose-ketose-isomerase (EC 5.3.1.9), encoded by Arch_1289 or MetaCyc_GI54_1332_MONOMER.
- H(+) + beta-D-glucose 6-phosphate(2-) + ADP <-> beta-D-glucose + ATP in the intracellular. ATP:beta-D-glucose 6-phosphotransferase (EC 2.7.1.1, 2.7.1.2), encoded by Arch_0056 or Arch_0330 or Arch_0726 or Arch_1345.
- beta-D-glucose + an oligophosphate <-> an oligophosphate + beta-D-glucose 6-phosphate(2-) in the intracellular. Polyphosphate:D-glucose 6-phosphotransferase (EC 2.7.1.63), encoded by Arch_0726 or Arch_1345 or Arch_0056 or Arch_0330.
- an oligophosphate + alpha-D-glucose <-> an oligophosphate + alpha-D-glucose 6-phosphate(2-) in the intracellular. Polyphosphate:D-glucose 6-phosphotransferase (EC 2.7.1.63), encoded by Arch_0726 or Arch_1345 or Arch_0056 or Arch_0330.
- H(+) + alpha-D-glucose 6-phosphate(2-) + ADP <-> ATP + alpha-D-glucose in the intracellular. ATP:alpha-D-glucose 6-phosphotransferase (EC 2.7.1.1, 2.7.1.2), encoded by Arch_0056 or Arch_0330 or Arch_0726 or Arch_1345.
- H2O + alpha-D-glucose 6-phosphate(2-) <-> phosphate + alpha-D-glucose in the intracellular. alpha-D-Glucose 6-phosphate phosphohydrolase (EC 3.1.3.9), encoded by Arch_0056 or Arch_0330 or Arch_0726 or Arch_1345.
- H(+) + AMP + alpha-D-glucose 6-phosphate(2-) <-> ADP + alpha-D-glucose in the intracellular. ADP:D-glucose 6-phosphotransferase (EC 2.7.1.147), encoded by Arch_0056 or Arch_0330 or Arch_0726 or Arch_1345.
- beta-D-glucose <-> alpha-D-glucose in the intracellular. D-glucose 1-epimerase (EC 5.1.3.3), encoded by MetaCyc_GI54_1036_MONOMER.
- H(+) + AMP + beta-D-glucose 6-phosphate(2-) <-> beta-D-glucose + ADP in the intracellular. ADP:D-glucose 6-phosphotransferase (EC 2.7.1.147), encoded by Arch_0056 or Arch_0330 or Arch_0726 or Arch_1345.
- H2O + D-fructofuranose 1,6-bisphosphate(4-) <-> beta-D-fructofuranose 6-phosphate(2-) + phosphate in the intracellular. D-Fructose-1,6-bisphosphate 1-phosphohydrolase (EC 3.1.3.11), encoded by Arch_1291.
- H(+) + AMP + D-fructofuranose 1,6-bisphosphate(4-) <-> ADP + beta-D-fructofuranose 6-phosphate(2-) in the intracellular. ADP:D-fructose-6-phosphate 1-phosphotransferase (EC 2.7.1.146), encoded by Arch_1291.
- 3-phosphonato-D-glyceroyl phosphate(4-) + ADP <-> 3-phospho-D-glycerate + ATP in the intracellular. ATP:3-phospho-D-glycerate 1-phosphotransferase (EC 2.7.2.3), encoded by Arch_0883 or MetaCyc_GI54_915_MONOMER.

Subsystem: Glycolysis / Gluconeogenesis